# Styrene degradation - Burkholderia pseudomallei MSHR511
KEGG pathway bpsm00643
Organism: Burkholderia pseudomallei MSHR511 (Prokaryotes > Bacteria > Betaproteobacteria > Burkholderia)
Derived from the reference map by orthology, which does not show that the pathway is active here.
Class: Metabolism > Xenobiotics biodegradation and metabolism

## Reactions
Homogentisate => 4-Maleylacetoacetate. Homogentisate + Oxygen <=> 4-Maleylacetoacetate (R02519, EC 1.13.11.5). Catalysed by homogentisate 1,2-dioxygenase: hmgA (BBQ_572).
4-Maleylacetoacetate <=> 4-Fumarylacetoacetate (R03181, EC 5.2.1.2). Catalysed by maleylacetoacetate isomerase: maiA (BBQ_2892).
4-Fumarylacetoacetate => Fumarate + Acetoacetate. Acetoacetate + Fumarate <=> 4-Fumarylacetoacetate + H2O (R01364, EC 3.7.1.2). Catalysed by fumarylacetoacetase: fahA (BBQ_573); fumarylacetoacetate (FAA) hydrolase: BBQ_3019.
Acrylamide => Acrylic acid. Acrylic acid + Ammonia <=> Acrylamide + H2O (R05551, EC 3.5.1.4). Catalysed by amidase: BBQ_4484, BBQ_5226, BBQ_3792, BBQ_2277, BBQ_7.
Phenylacetaldehyde => Phenylacetic acid. Phenylacetaldehyde + NAD+ + H2O <=> Phenylacetic acid + NADH + H+ (R02536, EC 1.2.1.39). Catalysed by phenylacetaldehyde dehydrogenase: feaB (BBQ_5269), BBQ_3353.
2-Phenylacetamide => Phenylacetic acid. 2-Phenylacetamide + H2O <=> Phenylacetic acid + Ammonia (R02540, EC 3.5.1.4). Catalysed by amidase: BBQ_4484, BBQ_5226, BBQ_3792, BBQ_2277, BBQ_7.
